Aromatic Compound degradation in an organism or community that the file does not name
Subsystem of SRR9206028.asm1 (Gibbons-Lab/2021_microbiome_course_data), a genome-scale metabolic model of an organism or community that the file does not name. It holds 6 reactions and 3 genes.
The model file names no subsystems; reactions are grouped by the subsystem or pathway that their identifiers have in BiGG, VMH, KEGG or MetaCyc, so a group may be only a fragment of its pathway.

1. Benzoate CoA ligase (BCOALIG), EC 6.2.1.25
   ATP + Benzoate + CoA + 4 H+ -> AMP + Benzoyl-CoA + Diphosphate  (cytosol)
   Genes: k141_115_407

2. Benzoylsuccinyl-CoA thiolase (BSCT)
   CoA + 4 H+ + O-Succinylbenzoyl-CoA <-> Benzoyl-CoA + Succinyl-CoA  (cytosol)

3. Succinyl:benzoate CoA transferase (SUCBZT1)
   Benzoate + 4 H+ + Succinyl-CoA <-> Benzoyl-CoA + Succinate  (cytosol)
   Genes: k141_98_94

4. Succinyl:4-hydroxybenzoate CoA transferase (SUCBZT2)
   4-Hydroxybenzoate + Succinyl-CoA <-> 4 hydroxybenoyl CoA + Succinate  (cytosol)
   Genes: k141_98_94

5. 4-hydroxybenzoate--coenzyme A ligase (BCOALIG2), EC 6.2.1.27
   4-Hydroxybenzoate + ATP + CoA -> 4 hydroxybenoyl CoA + AMP + Diphosphate  (cytosol)
   Genes: k141_115_407

6. 2-[hydroxy(phenyl)methyl]-succinyl-CoA dehydrogenase (HMPSCD)
   (Hydroxymethylphenyl)succinyl-CoA + NAD+ <-> H+ + NADH + O-Succinylbenzoyl-CoA  (cytosol)
   Genes: k141_98_133

Genes: k141_115_407, k141_98_133, k141_98_94